superoxide radicals degradation in an organism or community that the file does not name
Subsystem of filtered-Reactions.tbl (DriesClose/Validation-PaRMMoSaHN), a genome-scale metabolic model of an organism or community that the file does not name. It holds 4 reactions and 3 genes.

1. hydrogen-peroxide:hydrogen-peroxide oxidoreductase (rxn00006_c0), EC 1.11.1.6, 1.11.1.21
   2 H2O2 => 2 H2O + O2  (cytosol)
   Genes: HFBJIN_07140

2. methanol:hydrogen-peroxide oxidoreductase (rxn00427_c0), EC 1.11.1.6, 1.11.1.21
   H2O2 + Methanol => 2 H2O + Formaldehyde  (cytosol)
   Genes: HFBJIN_07140

3. Hydorogen-peroxide:hydrogen-peroxide oxidoreductase (rxn11962_c0), EC 1.11.1.6, 1.11.1.21
   4 O2 + 2 3-Hydroxyanthranilate => 2 H+ + 2 H2O2 + 2 O2- + Cinnavalininate  (cytosol)
   Genes: HFBJIN_07140

4. Superoxide:superoxide oxidoreductase (rxn00206_c0), EC 1.15.1.1
   2 H+ + 2 O2- => H2O2 + O2  (cytosol)
   Genes: HFBJIN_08145 or HFBJIN_09585